One subsystem of SRR9220700.asm1 (Gibbons-Lab/2021_microbiome_course_data), a genome-scale metabolic model of an organism or community that the file does not name: 8 reactions and 13 genes.
The model file names no subsystems; reactions are grouped by the subsystem or pathway that their identifiers have in BiGG, VMH, KEGG or MetaCyc, so a group may be only a fragment of its pathway.

- L-Glutamine + H2O -> L-Glutamate + Ammonium in the periplasm. Glutaminase (EC 1.4.1.13, 1.4.7.1, 3.5.1.2, 3.5.1.38, 4.3.3.6, 6.3.4.2, 6.3.5.2, 6.3.5.4, 6.3.5.5), encoded by k141_11_331.
- N-Acetyl-D-glucosamine 1-phosphate + H+ + UTP <-> Diphosphate + UDP-N-acetyl-D-galactosamine in the cytosol. UDP N acetylglucosamine diphosphorylase (EC 2.7.7.23), encoded by k141_51_69.
- ATP + L-Glutamate + Ammonium -> ADP + L-Glutamine + H+ + Phosphate in the cytosol. Glutamine synthetase (EC 6.3.1.2), encoded by k141_11_304.
- L-Glutamine + H2O -> L-Glutamate + Ammonium in the cytosol. Glutaminase (EC 1.4.1.13, 1.4.7.1, 3.5.1.2, 3.5.1.38, 4.3.3.6, 6.3.4.2, 6.3.5.2, 6.3.5.4, 6.3.5.5), encoded by k141_11_331 or k141_22_9 or k141_56_61 or k141_56_62 or k141_77_134 or k141_82_24 or k141_86_71.
- L-Glutamate + H2O + Nicotinamide adenine dinucleotide <-> 2-Oxoglutarate + H+ + Nicotinamide adenine dinucleotide - reduced + Ammonium in the cytosol. Glutamate dehydrogenase  NAD (EC 1.4.1.2, 1.4.1.3, 1.4.1.4), encoded by k141_61_51.
- L-Glutamate + H2O + Nicotinamide adenine dinucleotide phosphate <-> 2-Oxoglutarate + H+ + Nicotinamide adenine dinucleotide phosphate - reduced + Ammonium in the cytosol. Glutamate dehydrogenase (NADP) (EC 1.4.1.13, 1.4.1.3, 1.4.1.4), encoded by k141_61_51.
- 2-Oxoglutarate + L-Glutamine + H+ + Nicotinamide adenine dinucleotide - reduced -> 2 L-Glutamate + Nicotinamide adenine dinucleotide in the cytosol. Glutamate synthase  NADH2 (EC 1.4.1.14), encoded by k141_22_9 or k141_37_8 or k141_56_5.
- 2-Oxoglutarate + L-Glutamine + H+ + Nicotinamide adenine dinucleotide phosphate - reduced -> 2 L-Glutamate + Nicotinamide adenine dinucleotide phosphate in the cytosol. Glutamate synthase (NADPH) (EC 1.4.1.13), encoded by k141_22_9 or k141_37_8 or k141_51_14.

Genes: k141_11_304, k141_61_51, k141_11_331, k141_22_9, k141_56_61, k141_56_62, k141_77_134, k141_82_24, k141_86_71, k141_37_8, k141_56_5, k141_51_14, k141_51_69

Subsystem: Glutamate metabolism